28116.7 (emmamglass/PATHGENN), a genome-scale metabolic model of Bacteroides ovatus: subsystems with one or two reactions
The model file names no subsystems; reactions are grouped by the subsystem or pathway that their identifiers have in BiGG, VMH, KEGG or MetaCyc, so a group may be only a fragment of its pathway.
Identifiers like alus:STSP2_02529 are KEGG genes, often of other species, which seem to stand in for this genome's matching genes.

lactose degradation II
- 3-Ketolactose + H2O ⇌ beta-D-Glucose + 3-Keto-beta-D-galactose in the cytosol. 3-Ketolactose Hydrolase (EC 3.2.1.23), encoded by alus:STSP2_02529 or ttj:TTHB032 or lrs:PX52LOC_03356 or boa:Bovatus_03105 or vbh:CMV30_05015 or fmg:HYN48_03960 or boa:Bovatus_00033 or coc:Coch_1011 or boa:Bovatus_02309 or sphe:GFH32_12385 or boa:Bovatus_02520 or boa:Bovatus_04513 or boa:Bovatus_01699 or boa:Bovatus_04876 or boa:Bovatus_03120 or boa:Bovatus_03065 or psn:Pedsa_3402 or boa:Bovatus_00864 or mgot:MgSA37_02225 or ttf:THTE_2820 or boa:Bovatus_02564 or echi:FKX85_07850 or mbas:ALGA_0699 or bth:BT_3293 or boa:Bovatus_02544 or marf:CJ739_943 or boa:Bovatus_03800 or dys:G7050_11075 or tsc:TSC_c19250 or pbk:Back11_57910 or com:CMT41_17145 or vbh:CMV30_06060 or bcel:BcellWH2_03602 or boa:Bovatus_00659 or boa:Bovatus_00679 or boa:Bovatus_02565 or boa:Bovatus_02515 or bxy:BXY_48310 or pmw:B2K_29645 or paeh:H70357_13430 or boa:Bovatus_00172 or boa:Bovatus_02514 or boa:Bovatus_03459.

Biosynthesis of unsaturated fatty acids
- 3-Oxostearoyl-CoA + NADPH + H+ ⇌ 3-Hydroxystearoyl-CoA + NADP in the cytosol. rxn07573 (EC 1.1.1.-), encoded by boa:Bovatus_01385 or boa:Bovatus_04082 or fcr:HYN56_24845 or bxy:BXY_48340 or acac:EYQ97_10910 or mut:GVT53_18475 or fli:Fleli_3714 or dtn:DTL3_0528.

Phenylpropanoid biosynthesis
- 5-Hydroxyferuloyl-CoA + S-Adenosyl-L-methionine ⇌ Sinapoyl-CoA + S-Adenosyl-homocysteine + H+ in the cytosol. S-Adenosyl-L-Methionine:Caffeoyl-Coa 3-O-Methyltransferase (EC 2.1.1.104), encoded by boa:Bovatus_02952.
- beta-D-Glucosyl-2-coumarinate + H2O ⇌ 2-Coumarinate + beta-D-Glucose in the cytosol. Beta-D-Glucosyl-2-Coumarinate Glucohydrolase (EC 3.2.1.21), encoded by boa:Bovatus_03146 or bvs:BARVI_10635 or boa:Bovatus_03167 or boa:Bovatus_01321 or boa:Bovatus_02941 or boa:Bovatus_03424 or boa:Bovatus_03159 or boa:Bovatus_02536 or boa:Bovatus_04948 or boa:Bovatus_03683 or boa:Bovatus_03716 or boa:Bovatus_03075 or boa:Bovatus_03153 or salh:HMF8227_00894 or bis:DXK01_003930 or bis:DXK01_002960 or boa:Bovatus_04381 or boa:Bovatus_02460 or boa:Bovatus_02942 or ccm:Ccan_14070 or boa:Bovatus_02432 or boa:Bovatus_01536 or bfs:BF9343_2818 or boa:Bovatus_03700 or pary:A4V02_09075 or boa:Bovatus_03064 or lpk:LACPI_0678 or bth:BT_4714.

Cyanoamino acid metabolism
- H2O + (R)-Prunasin ⇌ Mandelonitrile + ALPHA-D-GLUCOSE in the cytosol. (R)-Prunasin beta-D-glucohydrolase (EC 3.2.1.118), encoded by boa:Bovatus_03146 or bvs:BARVI_10635 or boa:Bovatus_03167 or boa:Bovatus_01321 or boa:Bovatus_02941 or boa:Bovatus_03424 or boa:Bovatus_03159 or boa:Bovatus_02536 or boa:Bovatus_04948 or boa:Bovatus_03683 or boa:Bovatus_03716 or boa:Bovatus_03075 or boa:Bovatus_03153 or salh:HMF8227_00894 or bis:DXK01_003930 or bis:DXK01_002960 or boa:Bovatus_04381 or boa:Bovatus_02460 or boa:Bovatus_02942 or ccm:Ccan_14070 or boa:Bovatus_02432 or boa:Bovatus_01536 or bfs:BF9343_2818 or boa:Bovatus_03700 or pary:A4V02_09075 or boa:Bovatus_03064 or lpk:LACPI_0678 or bth:BT_4714.
- (R)-Prunasin + ALPHA-D-GLUCOSE ⇌ (R)-Amygdalin + H2O in the cytosol. amygdalin beta-glucosidase (EC 3.2.1.117), encoded by boa:Bovatus_03146 or bvs:BARVI_10635 or boa:Bovatus_03167 or boa:Bovatus_01321 or boa:Bovatus_02941 or boa:Bovatus_03424 or boa:Bovatus_03159 or boa:Bovatus_02536 or boa:Bovatus_04948 or boa:Bovatus_03683 or boa:Bovatus_03716 or boa:Bovatus_03075 or boa:Bovatus_03153 or salh:HMF8227_00894 or bis:DXK01_003930 or bis:DXK01_002960 or boa:Bovatus_04381 or boa:Bovatus_02460 or boa:Bovatus_02942 or ccm:Ccan_14070 or boa:Bovatus_02432 or boa:Bovatus_01536 or bfs:BF9343_2818 or boa:Bovatus_03700 or pary:A4V02_09075 or boa:Bovatus_03064 or lpk:LACPI_0678 or bth:BT_4714.

beta-alanine biosynthesis II
- ATP + CoA + Propionate → Propionyl-CoA + PPi + AMP + H+ in the cytosol. Propionate--Coa Ligase (EC 6.2.1.1, 6.2.1.17), encoded by abab:BJAB0715_03688 or boa:Bovatus_03870 or rch:RUM_09930.

Glycosphingolipid biosynthesis - ganglio series
- GM2 + H2O ⇌ N-Acetyl-beta-D-galactosamine + GM3 in the cytosol. N-Acetyl-D-galactosaminyl-(N-acetylneuraminyl)-D-galactosyl-D- glucosylceramide N-acetylhexosaminohydrolase (EC 3.2.1.52), encoded by cpe:CPE1364 or boa:Bovatus_03792 or pro:HMPREF0669_01192 or boa:Bovatus_01244 or boa:Bovatus_02012 or boa:Bovatus_00313 or boa:Bovatus_00312 or mro:MROS_1591 or boa:Bovatus_02439 or boa:Bovatus_02016 or gdj:Gdia_1396 or boa:Bovatus_02290 or boa:Bovatus_01700 or mrub:DEO27_011505 or boa:Bovatus_04570 or fls:GLV81_17580 or erm:EYR00_13265 or boa:Bovatus_03981 or boa:Bovatus_03418 or boa:Bovatus_02011 or phe:Phep_1388.

C5-Branched dibasic acid metabolism
- Itaconate + ATP + CoA ⇌ Itaconyl-CoA + ADP + Phosphate in the cytosol. Itaconate--CoA ligase (ADP-forming) (EC 6.2.1.5), encoded by boa:Bovatus_00833 or bcac:CGC64_13280 or boa:Bovatus_00832.

cyanate degradation
- H2CO3 + H+ ⇌ H2O + CO2 in the cytosol. Carbonic acid hydro-lyase (EC 4.2.1.1), encoded by alg:AQULUS_11450 or boa:Bovatus_01763.

Penicillin and cephalosporin biosynthesis
- Cephalosporin C + H2O ⇌ Deacetylcephalosporin C + Acetate + H+ in the cytosol. Cephalosporin-C acetylhdrolase (EC 3.1.1.41), encoded by boa:Bovatus_02937 or boa:Bovatus_03857 or marf:CJ739_1188.

Chloroalkane and chloroalkene degradation
- cis-3-Chloro-2-propene-1-ol + NAD ⇌ cis-3-Chloroallyl aldehyde + NADH + H+ in the cytosol. cis-3-Chloro-2-propene-1-ol:NAD+ oxidoreductase (EC 1.1.1.1), encoded by bfr:BF1290.
- Ethyne + H2O + ATP + H+ + Reducedferredoxin ⇌ Ethylene + ADP + Phosphate + Oxidizedferredoxin in the cytosol. Reduced Ferredoxin:Acetylene Oxidoreductase (Atp-Hydrolysing) (EC 1.18.6.1), encoded by cki:Calkr_1798 or chd:Calhy_2145.

Naphthalene degradation
- (2-Naphthyl)methanol + NAD ⇌ 2-Naphthaldehyde + NADH + H+ in the cytosol. Alcohol:Nad+ Oxidoreductase (EC 1.1.1.1), encoded by bfr:BF1290.
- 1-Naphthalenemethanol + NAD ⇌ 1-Naphthaldehyde + NADH + H+ in the cytosol. 1-Hydroxymethylnaphthalene:Nad+ Oxidoreductase (EC 1.1.1.1), encoded by bfr:BF1290.

pyruvate fermentation to acetate and lactate I
- NAD + CoA + Pyruvate ⇌ NADH + CO2 + Acetyl-CoA in the cytosol. Pyruvate Dehydrogenase (EC 1.2.1.-, 1.2.1.M10, 1.2.4.1), encoded by boa:Bovatus_03272 or boa:Bovatus_00154.

superpathway of cytosolic glycolysis (plants), pyruvate dehydrogenase and TCA cycle
- NAD + CoA + 2-Oxoglutarate ⇌ NADH + CO2 + Succinyl-CoA in the cytosol. 2-Oxoglutarate dehydrogenase complex (EC 1.2.1.M9, 1.2.4.2, 1.8.1.4), encoded by boa:Bovatus_03272 or boa:Bovatus_00156 or boa:Bovatus_00154.

superpathway of (Kdo)2-lipid A biosynthesis
- D-Ribulose5-phosphate ⇌ D-Arabinose5-phosphate in the cytosol. D-Arabinose-5-Phosphate Aldose-Ketose-Isomerase (EC 5.3.1.13), encoded by lum:CNR27_13340 or bxy:BXY_25450.

Ether lipid metabolism
- Plasmenylethanolamine + H2O ⇌ 2-Acyl-1-(1-alkenyl)-sn-glycero-3-phosphate + H+ + Aminoethanol in the cytosol. R07385 (EC 3.1.4.4), encoded by dex:HWD60_04795 or prb:X636_23710.

Phosphonate and phosphinate metabolism
- Ciliatine + Pyruvate ⇌ Phosphonoacetaldehyde + L-Alanine in the cytosol. (2-Aminoethyl)phosphonate:pyruvate aminotransferase (EC 2.6.1.37), encoded by boa:Bovatus_01972.
- Phosphonoacetaldehyde + H2O → Phosphate + H+ + Acetaldehyde in the cytosol. 2-Phosphonoacetaldehyde phosphonohydrolase (EC 3.11.1.1), encoded by boa:Bovatus_01971.

enterobacterial common antigen biosynthesis
- Undecaprenylphosphate + UDP-N-acetylglucosamine ⇌ Undecaprenyl diphospho N-acetyl-glucosamine + UMP in the cytosol. Udp-N-Acetyl-D-Glucosamine:Undecaprenyl-Phosphate N-Acetyl-D-Glucosamine Phosphotransferase (EC 2.7.8.33), encoded by parc:CI960_03185 or ffa:FFWV33_16615 or gur:Gura_3046 or elb:VO54_03347.

molybdenum cofactor biosynthesis
- Molybdopterin + ATP ⇌ 5'-O-{[({[(5aR,8R,9aR)-2-amino-4-oxo-6-sulfanyl-7-sulfido-3,5,5a,8,9a,10-hexahydro-4H-pyrano[3,2-g]pteridin-8-yl]methoxy}phosphinato)oxy]phosphinato}adenosine + PPi in the cytosol. ATP:molybdopterin adenylyltransferase (EC 2.7.7.75), encoded by rpne:NCTC8284_03738.
- Molybdate + H+ + 5'-O-{[({[(5aR,8R,9aR)-2-amino-4-oxo-6-sulfanyl-7-sulfido-3,5,5a,8,9a,10-hexahydro-4H-pyrano[3,2-g]pteridin-8-yl]methoxy}phosphinato)oxy]phosphinato}adenosine ⇌ Mo-molybdopterin + H2O + AMP in the cytosol. Adenylyl-Molybdopterin:Molybdate Molybdate Transferase (Amp-Forming) (EC 2.10.1.1), encoded by aai:AARI_04680.

Carbon fixation in photosynthetic organisms
- D-fructose-6-phosphate + Glyceraldehyde3-phosphate ⇌ D-Xylulose5-phosphate + D-Erythrose4-phosphate in the cytosol. Transketolase, Putative (EC 2.2.1.1), encoded by apv:Apar_0129 or boa:Bovatus_00204.
- D-Erythrose4-phosphate + Glycerone-phosphate ⇌ Sedoheptulose 1,7-bisphosphate in the cytosol. Sedoheptulose 1,7-Bisphosphate D-Glyceraldehyde-3-Phosphate-Lyase (EC 4.1.2.-, 4.1.2.13), encoded by boa:Bovatus_01772 or boa:Bovatus_01713.

Lysine degradation
- L-Lysine ⇌ L-beta-Lysine in the cytosol. L-Lysine 2,3-aminomutase (EC 5.4.3.2), encoded by boa:Bovatus_04693.

Limonene and pinene degradation
- Perillyl alcohol + NAD ⇌ Perillaldehyde + NADH + H+ in the cytosol. Perillyl-alcohol:NAD+ oxidoreductase (EC 1.1.1.144), encoded by ag:AAC25032.
- (4S,7R)-4-Isopropenyl-7-methyl-2-oxo-oxepanone + H2O → (3S)-6-Hydroxy-3-isopropenyl-heptanoate + H+ in the cytosol. 4-isopropenyl-7-methyloxepan-2-one lactonohydrolase (EC 3.1.1.83), encoded by lmoi:VV02_08280.

Biosynthesis of ansamycins
- Aminofructose 6-phosphate + ribose-5-phosphate ⇌ Iminoerythrose 4-phosphate + Sedoheptulose7-phosphate in the cytosol. 1-deoxy-1-imino-D-erythrose 4-phosphate synthase (EC 2.2.1.1), encoded by apv:Apar_0129 or boa:Bovatus_00204.

Kdo transfer to lipid IVA III (Chlamydia)
- CMP-KDO + kdo2-lipid iva ⇌ Kdo3-lipid IVA + CMP + H+ in the cytosol. Cmp-3-Deoxy-D-Manno-Oct-2-Ulosonate:(Kdo)2-Lipid Iva 3-Deoxy-D-Manno-Oct-2-Ulosonate Transferase [(2->8) Glycosidic Bond-Forming] (EC 2.4.99.14), encoded by boa:Bovatus_02814 or hhl:Halha_2401.

Xylene degradation
- 4-Methylcatechol + O2 → 2-Hydroxy-5-methyl-cis,cis-muconic semialdehyde + H+ in the cytosol. 4-Methylcatechol:oxygen 2,3-oxidoreductase(decyclizing) (EC 1.13.11.2), encoded by sdj:NCTC13534_00262.
- 3-Methylcatechol + O2 → 2-Hydroxy-6-oxo-hept-2,4-dienoate + H+ in the cytosol. 3-Methylcatechol:oxygen 2,3-oxidoreductase(decyclizing) (EC 1.13.11.2), encoded by sdj:NCTC13534_00262.

Butirosin and neomycin biosynthesis
- NADPH + FMN + H+ ⇌ NADP + FMNH2 in the cytosol. FMN reductase (EC 1.5.1.-, 1.5.1.29, 1.5.1.38), encoded by bcae:A4V03_13825 or hbu:Hbut_1016 or fpla:A4U99_00840 or boa:Bovatus_01450 or mpi:Mpet_2012.
- NAD + FMNH2 ⇌ NADH + FMN + H+ in the cytosol. FMNH2:NAD+ oxidoreductase (EC 1.5.1.-, 1.5.1.29, 1.5.1.39), encoded by psil:PMA3_18105 or hbu:Hbut_1016 or boa:Bovatus_01450 or mpi:Mpet_2012.

Caprolactam degradation
- 2-Oxepanone + H2O → 6-Hydroxyhexanoate + H+ in the cytosol. epsilon-Caprolactone lactonohydrolase (EC 3.1.1.-, 3.1.1.17), encoded by lmoi:VV02_08280 or psl:Psta_4204.

N-Glycan biosynthesis
- Dolichyl phosphate + H+ + GDP-mannose ⇌ Dolichyl phosphate D-mannose + GDP in the cytosol. GDPmannose:dolichyl-phosphate O-beta-D-mannosyltransferase (EC 2.4.1.83), encoded by fnu:FN1094 or boa:Bovatus_00131 or gsu:GSU1789 or tprf:A3L09_05450.

superpathway of seleno-compound metabolism
- O-Acetyl-L-serine + Selenide ⇌ Selenocysteine + Acetate in the cytosol. O3-Acetyl-L-serine acetate-lyase (adding hydrogen sulfide) (EC 2.5.1.47), encoded by boa:Bovatus_01910 or boa:Bovatus_03169 or pfla:Pflav_073950.

Aminobenzoate degradation
- Benzamide + H2O → Benzoate + NH3 in the cytosol. Acylamide aminohydrolase (EC 3.5.1.4), encoded by lagg:B0E33_10030 or vei:Veis_0353.
- 4-Nitrophenyl phosphate + H2O ⇌ PNP + Phosphate in the cytosol. 4-Nitrophenylphosphatase (EC 3.1.3.1, 3.1.3.2, 3.1.3.41), encoded by halm:FCF25_07580.

1D-myo-inositol hexakisphosphate biosynthesis III (Spirodela polyrrhiza)
- ATP + L-Inositol ⇌ ADP + H+ + Inositol 3-phosphate in the cytosol. Myo-Inositol 1-Kinase (EC 2.7.1.64), encoded by mel:Metbo_2176.

Flavone and flavonol biosynthesis
- Luteolin 7-O-[beta-D-glucuronosyl-(1->2)-beta-D-glucuronide]-4'-O-beta-D- glucuronide + H2O ⇌ Luteolin 7-O-beta-D-diglucuronide + beta-D-Glucuronic acid in the cytosol. beta-D-glucuronoside glucuronosohydrolase (EC 3.2.1.31), encoded by boa:Bovatus_03168 or boa:Bovatus_02936.

Arachidonic acid metabolism
- 15(S)-HPETE + 2 GSH → 15(S)-HETE + H2O + Oxidized glutathione in the cytosol. Glutathione: 15-HPETE oxidoreductase (EC 1.11.1.9), encoded by hdn:Hden_1961 or boa:Bovatus_04116 or sdj:NCTC13534_04326.
- 5(S)-HPETE + 2 GSH → 5-HETE + H2O + Oxidized glutathione in the cytosol. Glutathione: 5-HPETE oxidoreductase (EC 1.11.1.9), encoded by hdn:Hden_1961 or boa:Bovatus_04116 or sdj:NCTC13534_04326.

Polycyclic aromatic hydrocarbon degradation
- Phthalate-4,5-cis-dihydrodiol + NAD → 4,5-Dihydroxyphthalate + NADH + H+ in the cytosol. Cis-4,5-Dihydroxycyclohexa-1(6),2-Diene-1,2-Dicarboxylate:Nad+ Oxidoreductase (EC 1.3.1.64), encoded by cna:AB433_10230.

Rapoport-Luebering glycolytic shunt
- DPG + H2O ⇌ Phosphate + 2-Phospho-D-glycerate in the cytosol. Mipp1 (EC 3.1.3.80), encoded by fmo:C4N19_07540.

Biosynthesis of type II polyketide products
- Plicamycin → 4'-keto-mithramycin + 2 H+ in the cytosol. R09354, encoded by ag:CAK50787.

Fatty acid elongation
- H2O + Palmitoyl-CoA → CoA + H+ + Palmitate in the cytosol. Palmitoyl-Coa Deacylase (EC 3.1.2.2, 3.1.2.22), encoded by cyb:CYB_0112.

capsaicin biosynthesis
- Isobutyryl-CoA + 3 H2O + H+ + 2 Malonyl-acyl-carrierprotein- ⇌ (E)-8-methyl-6-nonenoate + 4 O2 + CoA + 2 ACP in the cytosol. RXN-8926, no gene assigned.
- 9 NADPH + 8 H+ + Isobutyryl-CoA + 2 Malonyl-acyl-carrierprotein- ⇌ 5 H2O + 9 NADP + CoA + 2 ACP + (E)-8-methyl-6-nonenoate in the cytosol. rxn41088_c, no gene assigned.

L-methionine biosynthesis IV (archaea)
- 3 H+ + H2S + L-Aspartate4-semialdehyde + 2 Reduced-ferredoxins ⇌ H2O + Homocysteine + 2 Oxidized-ferredoxins in the cytosol. rxn41427_c (EC 2.8.1.m), no gene assigned.

L-lysine biosynthesis I
- Pyruvate + L-Aspartate4-semialdehyde → Dihydrodipicolinate + 2 H2O + H+ in the cytosol. L-Aspartate-4-Semialdehyde Hydro-Lyase (Adding Pyruvate And Cyclizing) (EC 4.2.1.52), no gene assigned.

superpathway of fatty acid biosynthesis initiation (E. coli)
- Malonyl-acyl-carrierprotein- ⇌ CO2 + Acetyl-ACP in the cytosol. Malonyl-[Acyl-Carrier-Protein] Carboxy-Lyase (EC 2.3.1.-, 2.3.1.41, 4.1.1.-), no gene assigned.

iron reduction and absorption
- 2 Fe2+ [extracellular] ⇌ 2 Fe2+ [cytosol]. RXN-9458.ce, no gene assigned.

nitrogen fixation I (ferredoxin)
- 16 H2O + 16 ATP + N2 + 8 Reduced-ferredoxins ⇌ 16 ADP + 16 Phosphate + 2 NH3 + 6 H+ + H2 + 8 Oxidized-ferredoxins in the cytosol. NITROGENASE-RXN (EC 1.18.6.1), no gene assigned.